119856.8 (emmamglass/PATHGENN): Metabolism of xenobiotics by cytochrome P450
Organism: Francisella tularensis subsp. tularensis
24 reactions and 6 genes.
The model file names no subsystems; reactions are grouped by the subsystem or pathway that their identifiers have in BiGG, VMH, KEGG or MetaCyc, so a group may be only a fragment of its pathway.
Identifiers like ftd:AS84_291 are KEGG genes, often of other species, which seem to stand in for this genome's matching genes.

- Chloral hydrate + NADH + H+ <=> Trichloroethanol + H2O + NAD in the cytosol. Trichloroethanol:NAD+ oxidoreductase (EC 1.1.1.1), encoded by ftd:AS84_291 or efa:EF0111.
- 2,3-Epoxyaflatoxin B1 + GSH <=> Aflatoxin B1exo-8,9-epoxide-GSH in the cytosol. glutathione-S-transferase (EC 2.5.1.18), encoded by calo:Cal7507_4477 or cep:Cri9333_1664 or ome:OLMES_2848.
- 2,2-Dichlorooxirane + GSH <=> 2-(S-Glutathionyl)acetyl chloride + H+ + Cl- in the cytosol. 1,1-Dichloroethylene-Epoxide:Glutathione S-(Chloroepoxyethyl)Transferase [2-(S-Glutathionyl)Acetyl-Chloride-Forming] (EC 2.5.1.18), encoded by calo:Cal7507_4477 or cep:Cri9333_1664 or ome:OLMES_2848.
- TCE + GSH <=> DCVG + H+ + Cl- in the cytosol. Trichloroethene:Glutathione S-(1,2-Dichlorovinyl)Transferase (EC 2.5.1.18), encoded by calo:Cal7507_4477 or cep:Cri9333_1664 or ome:OLMES_2848.
- GSH + 2-(S-Glutathionyl)acetyl chloride <=> 2-(S-Glutathionyl)acetyl glutathione + H+ + Cl- in the cytosol. 2-(S-Glutathionyl)Acetyl-Chloride:Glutathione 2-(S-Glutathionyl)Acetyltransferase (EC 2.5.1.18), encoded by calo:Cal7507_4477 or cep:Cri9333_1664 or ome:OLMES_2848.
- Chloroacetyl chloride + GSH <=> S-(2-Chloroacetyl)glutathione + H+ + Cl- in the cytosol. Chloroacetyl-Chloride:Glutathione S-Chloroacetyltransferase (EC 2.5.1.18), encoded by calo:Cal7507_4477 or cep:Cri9333_1664 or ome:OLMES_2848.
- 1-Nitronaphthalene-5,6-oxide + GSH <=> 1-Nitro-5-hydroxy-6-glutathionyl-5,6-dihydronaphthalene in the cytosol. 1-Nitro-5-Hydroxy-6-Glutathionyl-5,6-Dihydronaphthalene Glutathione-Lyase (Epoxide-Forming) (EC 2.5.1.18), encoded by calo:Cal7507_4477 or cep:Cri9333_1664 or ome:OLMES_2848.
- 1-Nitronaphthalene-7,8-oxide + GSH <=> 1-Nitro-7-hydroxy-8-glutathionyl-7,8-dihydronaphthalene in the cytosol. 1-Nitro-7-Hydroxy-8-Glutathionyl-7,8-Dihydronaphthalene Glutathione-Lyase (Epoxide-Forming) (EC 2.5.1.18), encoded by calo:Cal7507_4477 or cep:Cri9333_1664 or ome:OLMES_2848.
- Bromobenzene-2,3-oxide + GSH <=> 2,3-Dihydro-2-S-glutathionyl-3-hydroxy bromobenzene in the cytosol. 2,3-Dihydro-2-S-Glutathionyl-3-Hydroxy Bromobenzene Glutathione-Lyase (Epoxide-Forming) (EC 2.5.1.18), encoded by calo:Cal7507_4477 or cep:Cri9333_1664 or ome:OLMES_2848.
- Benzo[a]pyrene-cis-7,8-dihydrodiol + GSH <=> 7,8-Dihydro-7-hydroxy-8-S-glutathionyl-benzo[a]pyrene + H2O in the cytosol. 7,8-dihydro-7-hydroxy-8-S-glutathionyl-benzo[a]pyrene hydrolase (EC 2.5.1.18), encoded by calo:Cal7507_4477 or cep:Cri9333_1664 or ome:OLMES_2848.
- (1S,2R)-Naphthalene epoxide + GSH <=> (1S)-Hydroxy-(2S)-glutathionyl-1,2-dihydronaphthalene in the cytosol. (1S)-Hydroxy-(2S)-Glutathionyl-1,2-Dihydronaphthalene Glutathione-Lyase (Epoxide-Forming) (EC 2.5.1.18), encoded by calo:Cal7507_4477 or cep:Cri9333_1664 or ome:OLMES_2848.
- 2,2-Dichloroacetaldehyde + GSH <=> S-(2,2-Dichloro-1-hydroxy)ethyl glutathione in the cytosol. S-(2,2-Dichloro-1-Hydroxy)Ethyl-Glutathione 2,2-Dichloroacetaldehyde-Lyase (Glutathione-Forming) (EC 2.5.1.18), encoded by calo:Cal7507_4477 or cep:Cri9333_1664 or ome:OLMES_2848.
- Benzo[a]pyrene-4,5-oxide + GSH <=> 4,5-Dihydro-4-hydroxy-5-S-glutathionyl-benzo[a]pyrene in the cytosol. 4,5-Dihydro-4-Hydroxy-5-S-Glutathionyl-Benzo[A]Pyrene Glutathione-Lyase (Epoxide-Forming) (EC 2.5.1.18), encoded by calo:Cal7507_4477 or cep:Cri9333_1664 or ome:OLMES_2848.
- 2-Bromoacetaldehyde + GSH <=> HBr + S-(Formylmethyl)glutathione + H+ in the cytosol. 2-Bromoacetaldehyde:Glutathione S-(Formylmethyl)Transferase (EC 2.5.1.18), encoded by calo:Cal7507_4477 or cep:Cri9333_1664 or ome:OLMES_2848.
- 1,2-Dibromoethane + GSH <=> Glutathione episulfonium ion + H+ + 2 HBr in the cytosol. 1,2-Dibromoethane:Glutathione Ethylenetransferase (EC 2.5.1.18), encoded by calo:Cal7507_4477 or cep:Cri9333_1664 or ome:OLMES_2848.
- GSH + (1S,2R)-Naphthalene epoxide <=> (1R)-Glutathionyl-(2R)-hydroxy-1,2-dihydronaphthalene in the cytosol. (1R)-Glutathionyl-(2R)-Hydroxy-1,2-Dihydronaphthalene Glutathione-Lyase (Epoxide-Forming) (EC 2.5.1.18), encoded by calo:Cal7507_4477 or cep:Cri9333_1664 or ome:OLMES_2848.
- Bromobenzene-3,4-oxide + GSH <=> 3,4-Dihydro-3-hydroxy-4-S-glutathionyl bromobenzene in the cytosol. 3,4-Dihydro-3-Hydroxy-4-S-Glutathionyl Bromobenzene Glutathione-Lyase (Epoxide-Forming) (EC 2.5.1.18), encoded by calo:Cal7507_4477 or cep:Cri9333_1664 or ome:OLMES_2848.
- GSH + 1-Nitronaphthalene-5,6-oxide <=> 1-Nitro-5-glutathionyl-6-hydroxy-5,6-dihydronaphthalene in the cytosol. 1-Nitro-5-Glutathionyl-6-Hydroxy-5,6-Dihydronaphthalene Glutathione-Lyase (Epoxide-Forming) (EC 2.5.1.18), encoded by calo:Cal7507_4477 or cep:Cri9333_1664 or ome:OLMES_2848.
- (1R,2S)-Naphthalene epoxide + GSH <=> (1R)-Hydroxy-(2R)-glutathionyl-1,2-dihydronaphthalene in the cytosol. (1R)-Hydroxy-(2R)-Glutathionyl-1,2-Dihydronaphthalene Glutathione-Lyase (Epoxide-Forming) (EC 2.5.1.18), encoded by calo:Cal7507_4477 or cep:Cri9333_1664 or ome:OLMES_2848.
- GSH + 1-Nitronaphthalene-7,8-oxide <=> 1-Nitro-7-glutathionyl-8-hydroxy-7,8-dihydronaphthalene in the cytosol. 1-Nitro-7-Glutathionyl-8-Hydroxy-7,8-Dihydronaphthalene Glutathione-Lyase (Epoxide-Forming) (EC 2.5.1.18), encoded by calo:Cal7507_4477 or cep:Cri9333_1664 or ome:OLMES_2848.
- 6-[2,3-Dihydroxy-1-(hydroxymethyl)propyl]-1,2-dihydro-7-hydroxy-9-methoxy-cyclopenta[c][1]benzopyran-3,4-dione => 2 H+ + alpha-(1,2-Dihydroxyethyl)-1,2,3,4-tetrahydro-7-hydroxy-9-methoxy-3,4-dioxocyclopenta[c][1]benzopyran-6-acetaldehyde in the cytosol. R09415, encoded by mbj:KQ51_00727.
- alpha-(1,2-Dihydroxyethyl)-1,2,3,4-tetrahydro-7-hydroxy-9-methoxy-3,4-dioxocyclopenta[c][1]benzopyran-6-acetaldehyde => 2 H+ + Aflatoxin B1 dialdehyde in the cytosol. R09413, encoded by mbj:KQ51_00727.
- 6-[2,3-Dihydroxy-1-(hydroxymethyl)propyl]-1,2-dihydro-7-hydroxy-9-methoxy-cyclopenta[c][1]benzopyran-3,4-dione => 2 H+ + 1,2,3,4-Tetrahydro-alpha,7-dihydroxy-beta-(hydroxymethyl)-9-methoxy-3,4-dioxocyclopenta[c][1]benzopyran-6-propanal in the cytosol. R09414, encoded by mbj:KQ51_00727.
- 1,2,3,4-Tetrahydro-alpha,7-dihydroxy-beta-(hydroxymethyl)-9-methoxy-3,4-dioxocyclopenta[c][1]benzopyran-6-propanal => Aflatoxin B1 dialdehyde + 2 H+ in the cytosol. R09412, encoded by mbj:KQ51_00727.

Genes: ftd:AS84_291, efa:EF0111, calo:Cal7507_4477, cep:Cri9333_1664, ome:OLMES_2848, mbj:KQ51_00727